Reactions with no subsystem in Neisseria shayeganii 871
Subsystem of EMBL GEMs Neisseria shayeganii 871, a genome-scale metabolic model of Neisseria shayeganii 871. It holds 13 reactions and 7 genes.

1. Alcohol dehydrogenase (propanol), EC 1.1.1.202
   NAD+ + 1-Propanol ⇌ H+ + NADH + Propanal  (cytosol)
   Genes: WP_009119318.1

2. 4 carboxymuconolactone decarboxylase, EC 4.1.1.44
   4-Carboxymuconolactone → CO2 + H+ + 5-Oxo-4,5-dihydrofuran-2-acetate  (cytosol)

3. 3 hydroxyacyl CoA dehydratase  3 hydroxydodecanoyl CoA
   (S)-3-Hydroxydodecanoyl-CoA ⇌ H2O + Trans Dodec 2 enoyl CoA  (cytosol)
   Genes: WP_009118872.1

4. Glutaredoxin reductase, EC 1.8.4.2
   Glutaredoxin (oxidized) + 2 Reduced glutathione → Glutaredoxin (reduced) + Oxidized glutathione  (cytosol)
   Genes: WP_009118995.1 or WP_009119634.1

5. Glutathione peroxidase
   Oxidized glutathione + 2 H2O ⇌ 2 Reduced glutathione + Hydrogen peroxide  (extracellular space)
   Genes: WP_009117941.1

6. 3 hydroxyacyl CoA dehydrogenase  acetoacetyl CoA
   Acetoacetyl-CoA + H+ + NADH ⇌ NAD+ + S 3 Hydroxybutyryl CoA  (cytosol)
   Genes: WP_009119946.1

7. 3 hydroxyacyl CoA dehydratase  3 hydroxybutanoyl CoA
   S 3 Hydroxybutyryl CoA ⇌ Crotonoyl-CoA + H2O  (cytosol)
   Genes: WP_009118872.1

8. Hydroxymethylglutaryl CoA synthase (ir), EC 2.3.3.10
   Acetoacetyl-CoA + Acetyl-CoA + H2O → CoA + H+ + Hydroxymethylglutaryl CoA  (cytosol)

9. HOPNTAL3, EC 4.1.3.39
   4-Hydroxy-2-oxopentanoate → Acetaldehyde + Pyruvate  (cytosol)

10. Cystathionine g lyase
   H2O + L Cystathionine → 2-Oxobutanoate + L-Cysteine + Ammonium  (cytosol)
   Genes: WP_009119375.1

11. Biomass reaction
   0.000215957 10-Formyltetrahydrofolate + 0.497466 L-Alanine + 0.000215957 S-Adenosyl-L-methionine + 0.286451 L-Arginine + 0.233442 L-Asparagine + 0.233442 L-Aspartate + 52.4155 ATP + 0.00504062 Calcium + 0.00504062 Chloride + 0.000557809 CoA + 9.68419e-05 Co2+ + 0.129292 CTP + 0.000686609 Cu2+ + 0.0886878 L-Cysteine + 0.0253397 DATP + 0.0261638 DCTP + 0.0261638 DGTP + 0.0253397 DTTP + 0.000215957 FAD + 0.00650293 Fe2+ + 0.00756142 Fe3+ + 0.254849 L-Glutamine + 0.254849 L-Glutamate + 0.59329 Glycine + 0.208303 GTP + 47.0666 H2O + 0.0917461 L-Histidine + 0.281354 L-Isoleucine + 0.189029 Potassium + 0.436303 L-Leucine + 0.332324 L-Lysine + 0.148832 L-Methionine + 0.00840103 Magnesium + 0.000215957 5,10-Methylenetetrahydrofolate + 0.000669178 Mn2+ + 9.68419e-05 Menaquinol 8 + 0.00177318 NAD+ + 0.000432883 NADP+ + 0.179414 L-Phenylalanine + 0.214074 L-Proline + 0.000215957 Pyridoxal 5'-phosphate + 0.000215957 Riboflavin + 0.208977 L-Serine + 0.004201 Sulfate + 0.000215957 5,6,7,8-Tetrahydrofolate + 0.000215957 Thiamine diphosphate + 0.245675 L-Threonine + 0.0550478 L-Tryptophan + 0.133541 L-Tyrosine + 0.0968419 Undecaprenyl-diphospho-N-acetylmuramoyl-(N-acetylglucosamine)-L-ala-D-glu-meso-2,6-diaminopimeloyl-D-ala-D-ala + 0.139553 UTP + 0.409798 L-Valine + 0.000330231 Zinc → 52.2462 ADP + 52.2462 H+ + 52.242 Phosphate + 0.749462 Diphosphate  (cytosol)

12. Cystathionine b lyase
   H2O + L Cystathionine → L-Homocysteine + Ammonium + Pyruvate  (cytosol)
   Genes: WP_009119375.1

13. Cystathionine b synthase
   L-Homocysteine + L-Serine → H2O + L Cystathionine  (cytosol)